Transport, ABC system in an organism or community that the file does not name
Subsystem of GCF_001421705 (apachecolab/GEM-Generation-Pipeline), a genome-scale metabolic model of an organism or community that the file does not name. It holds 29 reactions and 27 genes.
The model file names no subsystems; reactions are grouped by the subsystem or pathway that their identifiers have in BiGG, VMH, KEGG or MetaCyc, so a group may be only a fragment of its pathway.

reaction | equation | compartment | EC | gene rule | PMID
GABA transport via ABC system  periplasm | 4-Aminobutanoate [periplasm] + ATP [cytosol] + H2O [cytosol] → 4-Aminobutanoate [cytosol] + ADP [cytosol] + H+ [cytosol] + Phosphate [cytosol] | several | - | WP_055835592.1 and WP_055837708.1 | -
L Alaninylglutamate  LalaLglu  transport via ABC system  periplasm | L-alanine-L-glutamate [periplasm] + ATP [cytosol] + H2O [cytosol] → L-alanine-L-glutamate [cytosol] + ADP [cytosol] + H+ [cytosol] + Phosphate [cytosol] | several | - | (WP_055836513.1 and WP_055839410.1 and WP_055840048.1 and WP_055840053.1) or (WP_055836513.1 and WP_055839410.1 and WP_055840048.1 and WP_055840053.1 and WP_055840055.1) | -
L Alaninylhistidine  Ala His  transport via ABC system  periplasm | L alaninylhistidine [periplasm] + ATP [cytosol] + H2O [cytosol] → ADP [cytosol] + L alaninylhistidine [cytosol] + H+ [cytosol] + Phosphate [cytosol] | several | - | (WP_055836513.1 and WP_055839410.1 and WP_055840048.1 and WP_055840053.1) or (WP_055836513.1 and WP_055839410.1 and WP_055840048.1 and WP_055840053.1 and WP_055840055.1) | -
L Alaninylleucine  Ala Leu  transport via ABC system  periplasm | L alaninylleucine [periplasm] + ATP [cytosol] + H2O [cytosol] → ADP [cytosol] + L alaninylleucine [cytosol] + H+ [cytosol] + Phosphate [cytosol] | several | - | (WP_055836513.1 and WP_055839410.1 and WP_055840048.1 and WP_055840053.1) or (WP_055836513.1 and WP_055839410.1 and WP_055840048.1 and WP_055840053.1 and WP_055840055.1) | -
L Alaninylthreonine  Ala thr  transport via ABC system  periplasm | L alaninylthreonine [periplasm] + ATP [cytosol] + H2O [cytosol] → ADP [cytosol] + L alaninylthreonine [cytosol] + H+ [cytosol] + Phosphate [cytosol] | several | - | (WP_055836513.1 and WP_055839410.1 and WP_055840048.1 and WP_055840053.1) or (WP_055836513.1 and WP_055839410.1 and WP_055840048.1 and WP_055840053.1 and WP_055840055.1) | -
L Alaninyltryptophan  Ala Trp  transport via ABC system  periplasm | L alaninyltryptophan [periplasm] + ATP [cytosol] + H2O [cytosol] → ADP [cytosol] + L alaninyltryptophan [cytosol] + H+ [cytosol] + Phosphate [cytosol] | several | - | (WP_055836513.1 and WP_055839410.1 and WP_055840048.1 and WP_055840053.1) or (WP_055836513.1 and WP_055839410.1 and WP_055840048.1 and WP_055840053.1 and WP_055840055.1) | -
Beta alanyl L alanine transport via ABC system  periplasm | ATP [cytosol] + Beta alanylL alanine [periplasm] + H2O [cytosol] → ADP [cytosol] + Beta alanylL alanine [cytosol] + H+ [cytosol] + Phosphate [cytosol] | several | - | (WP_055836513.1 and WP_055839410.1 and WP_055840048.1 and WP_055840053.1) or (WP_055836513.1 and WP_055839410.1 and WP_055840048.1 and WP_055840053.1 and WP_055840055.1) | -
Beta alanyl beta alanine transport via ABC system  periplasm | ATP [cytosol] + Beta alanyl beta alanine [periplasm] + H2O [cytosol] → ADP [cytosol] + Beta alanyl beta alanine [cytosol] + H+ [cytosol] + Phosphate [cytosol] | several | - | (WP_055836513.1 and WP_055839410.1 and WP_055840048.1 and WP_055840053.1) or (WP_055836513.1 and WP_055839410.1 and WP_055840048.1 and WP_055840053.1 and WP_055840055.1) | -
Beta alanyl L glycine transport via ABC system  periplasm | ATP [cytosol] + Beta alanylL glycine [periplasm] + H2O [cytosol] → ADP [cytosol] + Beta alanylL glycine [cytosol] + H+ [cytosol] + Phosphate [cytosol] | several | - | (WP_055836513.1 and WP_055839410.1 and WP_055840048.1 and WP_055840053.1) or (WP_055836513.1 and WP_055839410.1 and WP_055840048.1 and WP_055840053.1 and WP_055840055.1) | -
Beta alanyl L leucine transport via ABC system  periplasm | ATP [cytosol] + Beta alanylL leucine [periplasm] + H2O [cytosol] → ADP [cytosol] + Beta alanylL leucine [cytosol] + H+ [cytosol] + Phosphate [cytosol] | several | - | (WP_055836513.1 and WP_055839410.1 and WP_055840048.1 and WP_055840053.1) or (WP_055836513.1 and WP_055839410.1 and WP_055840048.1 and WP_055840053.1 and WP_055840055.1) | -
Beta alanyl L alanine transport via ABC system  periplasm | ATP [cytosol] + Beta Alaninamide [periplasm] + H2O [cytosol] → ADP [cytosol] + Beta Alaninamide [cytosol] + H+ [cytosol] + Phosphate [cytosol] | several | - | (WP_055836513.1 and WP_055839410.1 and WP_055840048.1 and WP_055840053.1) or (WP_055836513.1 and WP_055839410.1 and WP_055840048.1 and WP_055840053.1 and WP_055840055.1) | -
Carnosine transport via ABC system  periplasm | ATP [cytosol] + L-Carnosine [periplasm] + H2O [cytosol] → ADP [cytosol] + L-Carnosine [cytosol] + H+ [cytosol] + Phosphate [cytosol] | several | - | (WP_055836513.1 and WP_055839410.1 and WP_055840048.1 and WP_055840053.1) or (WP_055836513.1 and WP_055839410.1 and WP_055840048.1 and WP_055840053.1 and WP_055840055.1) | -
D leucine transport via ABC system  periplasm | ATP [cytosol] + H2O [cytosol] + D Leucine [periplasm] → ADP [cytosol] + H+ [cytosol] + D Leucine [cytosol] + Phosphate [cytosol] | several | - | - | -
D lysine transport via ABC system  periplasm | ATP [cytosol] + H2O [cytosol] + D-Lysine [periplasm] → ADP [cytosol] + H+ [cytosol] + D-Lysine [cytosol] + Phosphate [cytosol] | several | - | WP_055838941.1 | -
D valine transport via ABC system  periplasm | ATP [cytosol] + H2O [cytosol] + D Valine [periplasm] → ADP [cytosol] + H+ [cytosol] + Phosphate [cytosol] + D Valine [cytosol] | several | - | WP_055834432.1 and WP_055834435.1 and WP_055838783.1 and WP_082448045.1 | -
L Glycinylglutamine  Gly Gln  transport via ABC system  periplasm | ATP [cytosol] + L glycinylglutamine [periplasm] + H2O [cytosol] → ADP [cytosol] + L glycinylglutamine [cytosol] + H+ [cytosol] + Phosphate [cytosol] | several | - | (WP_055836513.1 and WP_055839410.1 and WP_055840048.1 and WP_055840053.1) or (WP_055836513.1 and WP_055839410.1 and WP_055840048.1 and WP_055840053.1 and WP_055840055.1) | -
L Glycinylglutamate  Gly Glu  transport via ABC system  periplasm | ATP [cytosol] + L glycinylglutamate [periplasm] + H2O [cytosol] → ADP [cytosol] + L glycinylglutamate [cytosol] + H+ [cytosol] + Phosphate [cytosol] | several | - | (WP_055836513.1 and WP_055839410.1 and WP_055840048.1 and WP_055840053.1) or (WP_055836513.1 and WP_055839410.1 and WP_055840048.1 and WP_055840053.1 and WP_055840055.1) | -
L Glycinilglycine  Gly Gly  transport via ABC system  periplasm | ATP [cytosol] + Glycylglycine [periplasm] + H2O [cytosol] → ADP [cytosol] + Glycylglycine [cytosol] + H+ [cytosol] + Phosphate [cytosol] | several | - | (WP_055836513.1 and WP_055839410.1 and WP_055840048.1 and WP_055840053.1) or (WP_055836513.1 and WP_055839410.1 and WP_055840048.1 and WP_055840053.1 and WP_055840055.1) | -
L Glycinylmethionine  Gly Met  transport via ABC system  periplasm | ATP [cytosol] + L Glycinylmethionine [periplasm] + H2O [cytosol] → ADP [cytosol] + L Glycinylmethionine [cytosol] + H+ [cytosol] + Phosphate [cytosol] | several | - | (WP_055836513.1 and WP_055839410.1 and WP_055840048.1 and WP_055840053.1) or (WP_055836513.1 and WP_055839410.1 and WP_055840048.1 and WP_055840053.1 and WP_055840055.1) | -
L Glycinilphenylalanin  Gly Phe  transport via ABC system  periplasm | ATP [cytosol] + Glycylphenylalanine [periplasm] + H2O [cytosol] → ADP [cytosol] + Glycylphenylalanine [cytosol] + H+ [cytosol] + Phosphate [cytosol] | several | - | (WP_055836513.1 and WP_055839410.1 and WP_055840048.1 and WP_055840053.1) or (WP_055836513.1 and WP_055839410.1 and WP_055840048.1 and WP_055840053.1 and WP_055840055.1) | -
L Glycinylserine  Gly Ser  transport via ABC system  periplasm | ATP [cytosol] + L glycinylserine [periplasm] + H2O [cytosol] → ADP [cytosol] + L glycinylserine [cytosol] + H+ [cytosol] + Phosphate [cytosol] | several | - | (WP_055836513.1 and WP_055839410.1 and WP_055840048.1 and WP_055840053.1) or (WP_055836513.1 and WP_055839410.1 and WP_055840048.1 and WP_055840053.1 and WP_055840055.1) | -
L Histidinylglycine  His Gly  transport via ABC system  periplasm | ATP [cytosol] + H2O [cytosol] + L histidinylglycine [periplasm] → ADP [cytosol] + H+ [cytosol] + L histidinylglycine [cytosol] + Phosphate [cytosol] | several | - | (WP_055836513.1 and WP_055839410.1 and WP_055840048.1 and WP_055840053.1) or (WP_055836513.1 and WP_055839410.1 and WP_055840048.1 and WP_055840053.1 and WP_055840055.1) | -
L Histidinylhistidine  His His  transport via ABC system  periplasm | ATP [cytosol] + H2O [cytosol] + L histidinylhistidine [periplasm] → ADP [cytosol] + H+ [cytosol] + L histidinylhistidine [cytosol] + Phosphate [cytosol] | several | - | (WP_055836513.1 and WP_055839410.1 and WP_055840048.1 and WP_055840053.1) or (WP_055836513.1 and WP_055839410.1 and WP_055840048.1 and WP_055840053.1 and WP_055840055.1) | -
L leucylleucine  leuleu  transport via ABC system  periplasm | ATP [cytosol] + H2O [cytosol] + Leucylleucine [periplasm] → ADP [cytosol] + H+ [cytosol] + Leucylleucine [cytosol] + Phosphate [cytosol] | several | - | (WP_055836513.1 and WP_055839410.1 and WP_055840048.1 and WP_055840053.1) or (WP_055836513.1 and WP_055839410.1 and WP_055840048.1 and WP_055840053.1 and WP_055840055.1) | -
Phenylacetaldehyde transport via ABC system  periplasm | ATP [cytosol] + H2O [cytosol] + Phenylacetaldehyde [periplasm] → ADP [cytosol] + H+ [cytosol] + Phenylacetaldehyde [cytosol] + Phosphate [cytosol] | several | - | WP_055841143.1 | -
Phenyl ethylamine transport via ABC system  periplasm | ATP [cytosol] + H2O [cytosol] + Phenethylamine [periplasm] → ADP [cytosol] + H+ [cytosol] + Phenethylamine [cytosol] + Phosphate [cytosol] | several | - | WP_055841143.1 | -
Siroheme transport via ABC system  periplasm to cytosol | ATP [cytosol] + H2O [cytosol] + Siroheme [periplasm] → ADP [cytosol] + H+ [cytosol] + Phosphate [cytosol] + Siroheme [cytosol] | several | - | WP_055842030.1 and WP_055842035.1 and WP_055842038.1 and WP_082448597.1 | -
Urea transport via ABC system (periplasm) | ATP [cytosol] + H2O [cytosol] + Urea [periplasm] → ADP [cytosol] + H+ [cytosol] + Phosphate [cytosol] + Urea [cytosol] | several | - | (WP_055835717.1 and WP_055835722.1 and WP_055835724.1 and WP_055835730.1) or (WP_055833932.1 and WP_055835717.1 and WP_055835722.1 and WP_055835727.1 and WP_055836126.1) | -
Pentanesulfonate transport via ABC system  periplasm | ATP [cytosol] + H2O [cytosol] + Pentanesulfonate [periplasm] → ADP [cytosol] + H+ [cytosol] + Pentanesulfonate [cytosol] + Phosphate [cytosol] | several | - | WP_055839104.1 and WP_055839113.1 and WP_082447859.1 | -

Genes: WP_055835592.1, WP_055837708.1, WP_055836513.1, WP_055839410.1, WP_055840048.1, WP_055840053.1, WP_055840055.1, WP_055838941.1, WP_055834432.1, WP_055834435.1, WP_055838783.1, WP_082448045.1, WP_055841143.1, WP_055842030.1, WP_055842035.1, WP_055842038.1, WP_082448597.1, WP_055835717.1, WP_055835722.1, WP_055835724.1, WP_055835730.1, WP_055833932.1, WP_055835727.1, WP_055836126.1, WP_055839104.1, WP_055839113.1, WP_082447859.1